blankName (saracardoso/Metabolic_Models): Porphyrin metabolism
Organism: Homo sapiens
18 reactions and 18 genes.

reaction | equation | compartment | EC | gene rule | PMID
MAR04657 | 2-amino-3-oxoadipate + H+ → 5-aminolevulinate + CO2 | mitochondria | 2.3.1.37 | ALAS1 or ALAS2 or CPNE7 | 7592562 Closed in the default model.
MAR04744 | 2 5-aminolevulinate → H+ + 2 H2O + porphobilinogen | cytosol | 4.2.1.24 | ALAD | 15144063, 2394940 Closed in the default model.
MAR04746 | H2O + 4 porphobilinogen → 4 H+ + hydroxymethylbilane + 4 NH3 | cytosol | 2.5.1.61 | HMBS | 1418238
MAR04748 | hydroxymethylbilane → H2O + uroporphyrinogen III | cytosol | 4.2.1.75 | UROS | 3138984, 6466301, 7092213
MAR04750 | 4 H+ + uroporphyrinogen III → 4 CO2 + coproporphyrinogen III | cytosol | 4.1.1.37 | UROD | -
MAR04752 | coproporphyrinogen III + 2 H+ + O2 → 2 CO2 + 2 H2O + protoporphyrinogen IX | cytosol | 1.3.3.3 | CPOX | 11248690, 16176984, 16239244
MAR04757 | 3 O2 + protoporphyrinogen IX → 3 H2O2 + protoporphyrin | cytosol | 1.3.3.4 | PPOX | - Closed in the default model.
MAR04770 | coproporphyrin III + 6 H+ ⇌ coproporphyrinogen III | cytosol | - | - | 11281297
MAR04769 | 6 H+ + uroporphyrin I ⇌ uroporphyrinogen III | cytosol | - | - | 11281297
MAR04771 | H2O + uroporphyrinogen I ⇌ hydroxymethylbilane | cytosol | - | - | -
MAR04755 | 3 O2 + protoporphyrinogen IX → 3 H2O2 + protoporphyrin | mitochondria | 1.3.3.4 | PPOX | 14535846, 16621625, 9578577 Closed in the default model.
MAR04758 | Fe2+ [mitochondria] + protoporphyrin [mitochondria] → 2 H+ [cytosol] + heme [mitochondria] | several | 4.99.1.1 | FECH | 11175906, 11215517, 11853551, 11947230, 1624416, 182145, 2310748, 3196293, 3702737, 406931, 6425295, 7309736, 8818224, 9712849, 9808757 Closed in the default model.
MAR04764 | biliverdin + H+ + NADH → bilirubin + NAD+ | cytosol | 1.3.1.24 | BLVRB or BLVRA | -
MAR04772 | 4 H+ + uroporphyrinogen I → 4 CO2 + coproporphyrinogen I | cytosol | 4.1.1.37 | UROD | 17360334
MAR04773 | coproporphyrin I + 6 H+ ⇌ coproporphyrinogen I | cytosol | - | - | 11281297
MAR08634 | biliverdin + H+ + NADPH → bilirubin + NADP+ | cytosol | 1.5.1.30, 1.3.1.24 | BLVRB or BLVRA | - Closed in the default model.
MAR03991 | 4 Fe2+ + 4 H+ + O2 → 4 Fe3+ + 2 H2O | extracellular | 1.16.3.1 | CP or HPS3 or FXN or FTH1 or FTMT | 16405854, 2154449, 9162052, 9722559
MAR06395 | ascorbate + 2 Fe3+ → dehydroascorbic acid + 2 Fe2+ + 2 H+ | extracellular | 1.-.-.- | CYBRD1 | - Closed in the default model.

Genes: CP, HPS3, FXN, FTH1, FTMT, ALAS1, ALAS2, CPNE7, ALAD, HMBS, UROS, UROD, CPOX, PPOX, FECH, BLVRB, BLVRA, CYBRD1